Achromobacter xylosoxidans GCA_016728825.1 (cristalzucsd/Achromobacter_xylosoxidans): Nucleotide Salvage Pathway
Organism: Achromobacter xylosoxidans
126 reactions and 59 genes.
The model file names no subsystems; reactions are grouped by the subsystem or pathway that their identifiers have in BiGG, VMH, KEGG or MetaCyc, so a group may be only a fragment of its pathway.

- GDP + H2O => H+ + Phosphate + GMP in the cytoplasm. Nucleoside diphosphatase  GDP (EC 3.6.1.6, 3.6.1.5, 3.6.1.42), no gene assigned.
- GMP + H2O => Phosphate + Guanosine in the cytoplasm. 5'-nucleotidase (GMP) (EC 3.1.3.5), encoded by G_QQV15363__46__1 [QQV15363.1] or G_QQV11968__46__1 [QQV11968.1].
- ATP + Guanosine => H+ + ADP + GMP in the cytoplasm. Guanosine kinase (EC 2.7.1.73), no gene assigned.
- ATP + GMP <=> ADP + GDP in the cytoplasm. Guanylate kinase (GMP:ATP) (EC 2.7.4.8), encoded by G_QQV12022__46__1 [QQV12022.1].
- H2O + UDP => H+ + UMP + Phosphate in the cytoplasm. Nucleoside diphosphatase  UDP (EC 3.6.1.6, 3.6.1.5, 3.1.3.2, 3.6.1.9), encoded by G_QQV13499__46__1 [QQV13499.1] or G_QQV17526__46__1 [QQV17526.1].
- UMP + H2O => Phosphate + Uridine in the cytoplasm. 5'-nucleotidase (UMP) (EC 3.1.3.5), encoded by G_QQV15363__46__1 [QQV15363.1] or G_QQV11968__46__1 [QQV11968.1].
- Phosphate + Uridine <=> Alpha-D-Ribose 1-phosphate + Uracil in the cytoplasm. Pyrimidine-nucleoside phosphorylase (uracil) (EC 2.4.2.3, 2.4.2.2), no gene assigned.
- Phosphate + Adenosine <=> Alpha-D-Ribose 1-phosphate + Adenine in the cytoplasm. Purine-nucleoside phosphorylase (Adenosine) (EC 2.4.2.1), no gene assigned.
- Phosphate + Deoxyadenosine <=> 2-Deoxy-D-ribose 1-phosphate + Adenine in the cytoplasm. Purine-nucleoside phosphorylase (Deoxyadenosine) (EC 2.4.2.1), no gene assigned.
- Deoxyuridine + Phosphate <=> 2-Deoxy-D-ribose 1-phosphate + Uracil in the cytoplasm. Deoxyuridine phosphorylase (EC 2.4.2.3, 2.4.2.1, 2.4.2.4, 2.4.2.2), no gene assigned.
- Phosphate + Thymidine <=> 2-Deoxy-D-ribose 1-phosphate + Thymine in the cytoplasm. Thymidine phosphorylase (EC 2.4.2.4, 2.4.2.2), no gene assigned.
- Uracil + 5-Phospho-alpha-D-ribose 1-diphosphate => UMP + Diphosphate in the cytoplasm. Uracil phosphoribosyltransferase (EC 2.4.2.9), encoded by G_QQV13980__46__1 [QQV13980.1].
- UMP + ATP <=> ADP + UDP in the cytoplasm. UMP kinase (EC 2.7.4.4, 2.7.4.22, 2.7.4.14), encoded by G_QQV11834__46__1 [QQV11834.1].
- NAD+ + 5,6-dihydrouracil <=> H+ + Uracil + NADH in the cytoplasm. Dihydrouracil dehydrogenase (NAD) (EC 1.3.1.1), encoded by G_QQV16435__46__1 [QQV16435.1].
- H+ + O2 + Uracil + NADH => Ureidoacrylate peracid + NAD+ in the cytoplasm. Pyrimidine oxygenase, encoded by G_QQV12270__46__1 [QQV12270.1].
- 5-Phospho-alpha-D-ribose 1-diphosphate + Adenine => Diphosphate + AMP in the cytoplasm. Adenine phosphoribosyltransferase (EC 2.4.2.8, 2.4.2.7), encoded by G_QQV14780__46__1 [QQV14780.1].
- H+ + H2O + Adenine => Ammonium + Hypoxanthine in the cytoplasm. Adenine deaminase (EC 3.5.4.2), no gene assigned.
- 5-Phospho-alpha-D-ribose 1-diphosphate + Hypoxanthine => IMP + Diphosphate in the cytoplasm. Hypoxanthine phosphoribosyltransferase (Hypoxanthine) (EC 2.4.2.8), no gene assigned.
- IMP + H2O => Phosphate + Inosine in the cytoplasm. 5'-nucleotidase (IMP) (EC 3.1.3.5, 3.1.3.99), encoded by G_QQV15363__46__1 [QQV15363.1] or G_QQV11968__46__1 [QQV11968.1].
- Phosphate + Inosine <=> Alpha-D-Ribose 1-phosphate + Hypoxanthine in the cytoplasm. Purine-nucleoside phosphorylase (Inosine) (EC 2.4.2.15, 2.4.2.1), no gene assigned.
- NAD+ + H2O + Hypoxanthine => H+ + Xanthine + NADH in the cytoplasm. Hypoxanthine dehydrogenase (EC 1.17.1.4), encoded by G_QQV12617__46__1 [QQV12617.1].
- Xanthine + 5-Phospho-alpha-D-ribose 1-diphosphate => Diphosphate + Xanthosine 5'-phosphate in the cytoplasm. Xanthine phosphoribosyltransferase (EC 2.4.2.8, 2.4.2.22), encoded by G_QQV17201__46__1 [QQV17201.1].
- Xanthosine 5'-phosphate + H2O => Xanthosine + Phosphate in the cytoplasm. 5'-nucleotidase (XMP) (EC 3.1.3.5), encoded by G_QQV15363__46__1 [QQV15363.1] or G_QQV11968__46__1 [QQV11968.1].
- Xanthine + NAD+ + H2O => H+ + NADH + Urate in the cytoplasm. Xanthine dehydrogenase (EC 1.17.1.4), encoded by G_QQV12617__46__1 [QQV12617.1].
- ATP + Inosine => H+ + IMP + ADP in the cytoplasm. Insosine kinase (EC 2.7.1.73), no gene assigned.
- ATP + Uridine => H+ + UMP + ADP in the cytoplasm. Uridine kinase  ATPUridine (EC 2.7.1.48, 2.7.1.213), no gene assigned.
- H2O + GTP => Inorganic triphosphate + Guanosine in the cytoplasm. Nucleoside triphosphate tripolyhydrolase, encoded by G_QQV17372__46__1 [QQV17372.1].
- ADP + Reduced thioredoxin => DADP + Oxidized thioredoxin + H2O in the cytoplasm. Ribonucleoside-diphosphate reductase (ADP) (EC 1.17.4.1), encoded by G_QQV15702__46__1 [QQV15702.1] and G_QQV15701__46__1 [QQV15701.1].
- DADP + ATP <=> ADP + DATP in the cytoplasm. Nucleoside-diphosphate kinase (ATP:dADP) (EC 2.7.4.6), encoded by G_QQV17186__46__1 [QQV17186.1].
- H+ + DATP + H2O => Ammonium + DITP(4-) in the cytoplasm. DATP amine hydrolysis (spontaneous), spontaneous (no gene).
- DITP(4-) + H2O => H+ + DIMP C10H12N4O7P + Diphosphate in the cytoplasm. Nucleoside triphosphate pyrophosphorylase (ditp) (EC 3.6.1.66, 3.6.1.-), encoded by G_QQV12032__46__1 [QQV12032.1].
- DIMP C10H12N4O7P + H2O => Phosphate + Deoxyinosine in the cytoplasm. 5'-nucleotidase (dIMP), encoded by G_QQV11968__46__1 [QQV11968.1].
- DATP + H2O => H+ + Diphosphate + DAMP in the cytoplasm. Nucleoside triphosphate pyrophosphorylase (datp) (EC 3.6.1.19, 3.6.1.9), encoded by G_QQV17526__46__1 [QQV17526.1].
- H2O + DAMP => Phosphate + Deoxyadenosine in the cytoplasm. 5'-nucleotidase (dAMP) (EC 3.1.3.5, 3.1.3.89), encoded by G_QQV11968__46__1 [QQV11968.1].
- H+ + Deoxyadenosine + H2O => Ammonium + Deoxyinosine in the cytoplasm. Deoxyadenosine deaminase (EC 3.5.4.4), encoded by G_QQV13161__46__1 [QQV13161.1].
- ATP + DAMP <=> DADP + ADP in the cytoplasm. Deoxyadenylate kinase (EC 2.7.4.11, 2.7.4.13, 2.7.4.3), encoded by G_QQV13062__46__1 [QQV13062.1].
- Reduced thioredoxin + UDP => DUDP + Oxidized thioredoxin + H2O in the cytoplasm. Ribonucleoside-diphosphate reductase (UDP) (EC 1.17.4.1), encoded by G_QQV15702__46__1 [QQV15702.1] and G_QQV15701__46__1 [QQV15701.1].
- DUDP + ATP <=> DUTP + ADP in the cytoplasm. Nucleoside-diphosphate kinase (ATP:dUDP) (EC 2.7.4.6), encoded by G_QQV17186__46__1 [QQV17186.1].
- DUTP + H2O => H+ + Diphosphate + DUMP in the cytoplasm. DUTP diphosphatase (EC 3.6.1.-, 3.6.1.23, 3.6.1.9), encoded by G_QQV17614__46__1 [QQV17614.1] or G_QQV17526__46__1 [QQV17526.1].
- 5,10-Methylenetetrahydrofolate + DUMP => DTMP + 7,8-Dihydrofolate in the cytoplasm. Thymidylate synthase (EC 2.1.1.45), encoded by G_QQV14382__46__1 [QQV14382.1].
- DTMP + H2O => Phosphate + Thymidine in the cytoplasm. 5'-nucleotidase (dTMP) (EC 3.1.3.35, 3.1.3.89, 3.1.3.5), encoded by G_QQV11968__46__1 [QQV11968.1].
- Thymidine + ATP => H+ + ADP + DTMP in the cytoplasm. Thymidine kinase (ATP:thymidine) (EC 2.7.1.145, 2.7.1.21), encoded by G_QQV15582__46__1 [QQV15582.1] or G_QQV17326__46__1 [QQV17326.1].
- ATP + DTMP <=> ADP + DTDP in the cytoplasm. DTMP kinase (EC 2.7.4.13, 2.7.4.12, 2.7.4.9), encoded by G_QQV11864__46__1 [QQV11864.1].
- ATP + DTDP <=> ADP + DTTP in the cytoplasm. Nucleoside-diphosphate kinase (ATP:dTDP) (EC 2.7.4.6), encoded by G_QQV17186__46__1 [QQV17186.1].
- DTTP + H2O => H+ + DTMP + Diphosphate in the cytoplasm. Nucleoside triphosphate pyrophosphorylase (dttp) (EC 3.6.1.19, 3.6.1.9), encoded by G_QQV17526__46__1 [QQV17526.1].
- Phosphoenolpyruvate + H+ + DTDP => DTTP + Pyruvate in the cytoplasm. RE2954, encoded by G_QQV15967__46__1 [QQV15967.1].
- H2O + DUMP => Deoxyuridine + Phosphate in the cytoplasm. 5'-nucleotidase (dUMP) (EC 3.1.3.5, 3.1.3.89), encoded by G_QQV15363__46__1 [QQV15363.1] or G_QQV11968__46__1 [QQV11968.1].
- Deoxyuridine + ATP => H+ + ADP + DUMP in the cytoplasm. Deoxyuridine kinase (ATP:Deoxyuridine) (EC 2.7.1.145, 2.7.1.21), encoded by G_QQV12192__46__1 [QQV12192.1].
- H2O + CMP => Cytidine + Phosphate in the cytoplasm. 5'-nucleotidase (CMP) (EC 3.1.3.5, 3.1.3.91), encoded by G_QQV11968__46__1 [QQV11968.1].
- Cytidine + GTP => H+ + GDP + CMP in the cytoplasm. Cytidine kinase (GTP) (EC 2.7.1.48, 2.7.1.213), encoded by G_QQV11442__46__1 [QQV11442.1].
- Cytidine + ATP => H+ + ADP + CMP in the cytoplasm. ATP:cytidine 5'-phosphotransferase (EC 2.7.1.48, 2.7.1.213), no gene assigned.
- H2O + AMP => Phosphate + Adenosine in the cytoplasm. 5'-nucleotidase (AMP) (EC 3.1.3.5), encoded by G_QQV15363__46__1 [QQV15363.1] or G_QQV11968__46__1 [QQV11968.1].
- ATP + Adenosine => H+ + ADP + AMP in the cytoplasm. Adenosine kinase (EC 2.7.1.74, 2.7.1.20), encoded by G_QQV13062__46__1 [QQV13062.1].
- H+ + Adenosine + H2O => Ammonium + Inosine in the cytoplasm. Adenosine deaminase (EC 3.5.4.4), encoded by G_QQV13161__46__1 [QQV13161.1].
- ATP + AMP <=> 2 ADP in the cytoplasm. Adenylate kinase (EC 2.7.4.3), encoded by G_QQV13062__46__1 [QQV13062.1].
- ATP + UDP <=> ADP + UTP in the cytoplasm. Nucleoside-diphosphate kinase (ATP:UDP) (EC 2.7.4.6), encoded by G_QQV17186__46__1 [QQV17186.1].
- 2 Flavodoxin reduced + 2 H+ + UTP => DUTP + H2O + 2 Flavodoxin semi oxidized in the cytoplasm. Ribonucleoside-triphosphate reductase (UTP) (flavodoxin), encoded by G_QQV16437__46__1 [QQV16437.1].
- UTP + H2O => H+ + UMP + Diphosphate in the cytoplasm. Nucleoside triphosphate pyrophosphorylase (utp) (EC 3.6.1.8, 3.6.1.9), encoded by G_QQV17526__46__1 [QQV17526.1].
- ATP + GDP <=> ADP + GTP in the cytoplasm. Nucleoside-diphosphate kinase (ATP:GDP) (EC 2.7.4.6), encoded by G_QQV17186__46__1 [QQV17186.1].
- ADPribose + H2O => Alpha-D-Ribose 5-phosphate + 2 H+ + AMP in the cytoplasm. ADPribose diphosphatase (EC 3.6.1.13), encoded by G_QQV16124__46__1 [QQV16124.1] or G_QQV13116__46__1 [QQV13116.1].
- H2O + AMP => Alpha-D-Ribose 5-phosphate + Adenine in the cytoplasm. AMP nucleosidase (EC 3.2.2.4), encoded by G_QQV17535__46__1 [QQV17535.1].
- H+ + H2O + Cytosine => Ammonium + Uracil in the cytoplasm. Cytosine deaminase (EC 3.5.4.1), encoded by G_QQV15135__46__1 [QQV15135.1] or G_QQV15135__46__1 [QQV15135.1] or G_QQV16290__46__1 [QQV16290.1].
- H2O + P1,P5-Bis(5'-adenosyl) pentaphosphate => 2 H+ + ADP + ATP in the cytoplasm. Ap5A hydrolase (EC 3.6.1.61), encoded by G_QQV15674__46__1 [QQV15674.1].
- ATP => Diphosphate + CAMP in the cytoplasm. Adenylate cyclase (EC 4.6.1.1), encoded by G_QQV14331__46__1 [QQV14331.1] or G_QQV14331__46__1 [QQV14331.1] or G_QQV14763__46__1 [QQV14763.1].
- H2O + CAMP => H+ + AMP in the cytoplasm. 3',5'-cyclic-nucleotide phosphodiesterase (EC 3.1.4.53, 3.1.4.17), encoded by G_QQV15225__46__1 [QQV15225.1] or G_QQV15307__46__1 [QQV15307.1].
- H2O + GTP => H+ + Phosphate + GDP in the cytoplasm. Nucleoside-triphosphatase (GTP) (EC 3.6.1.5, 3.6.5.5, 3.6.1.15, 3.6.5.3, 3.6.5.1, 3.6.5.2, 3.6.5.6, 3.6.5.4), encoded by G_QQV16753__46__1 [QQV16753.1] or G_QQV15418__46__1 [QQV15418.1] or G_QQV14905__46__1 [QQV14905.1] or G_QQV17196__46__1 [QQV17196.1].
- GTP + AMP <=> ADP + GDP in the cytoplasm. Adentylate kinase (GTP) (EC 2.7.4.10, 2.7.4.4), encoded by G_QQV13062__46__1 [QQV13062.1].
- P1,P4-Bis(5'-guanosyl) tetraphosphate + H2O => 2 H+ + 2 GDP in the cytoplasm. Gp4G hydrolase, encoded by G_QQV15674__46__1 [QQV15674.1].
- ATP + CMP <=> ADP + CDP in the cytoplasm. Cytidylate kinase (CMP) (EC 2.7.4.25, 2.7.4.14), encoded by G_QQV16720__46__1 [QQV16720.1].
- H2O + CDP => H+ + Phosphate + CMP in the cytoplasm. CDP phosphohydrolase (EC 3.6.1.6, 3.6.1.5), no gene assigned.
- Reduced thioredoxin + CDP => Oxidized thioredoxin + H2O + DCDP in the cytoplasm. Ribonucleoside-diphosphate reductase (CDP) (EC 1.17.4.1), encoded by G_QQV15702__46__1 [QQV15702.1] and G_QQV15701__46__1 [QQV15701.1].
- ATP + DCDP <=> ADP + DCTP in the cytoplasm. Nucleoside-diphosphate kinase (ATP:dCDP) (EC 2.7.4.6), encoded by G_QQV17186__46__1 [QQV17186.1].
- H+ + DCTP + H2O => DUTP + Ammonium in the cytoplasm. DCTP deaminase (EC 3.5.4.13), encoded by G_QQV14406__46__1 [QQV14406.1].
- DCTP + H2O => H+ + Diphosphate + DCMP in the cytoplasm. Nucleoside triphosphate pyrophosphorylase (dctp) (EC 3.6.1.9, 3.6.1.12, 3.6.1.65), encoded by G_QQV17526__46__1 [QQV17526.1].
- ATP + DCMP <=> ADP + DCDP in the cytoplasm. Cytidylate kinase (dCMP) (EC 2.7.4.13, 2.7.4.14, 2.7.4.25), encoded by G_QQV16720__46__1 [QQV16720.1].
- DCMP + H2O => Phosphate + Deoxycytidine in the cytoplasm. 5'-nucleotidase (dCMP) (EC 3.1.3.5, 3.1.3.89), encoded by G_QQV15363__46__1 [QQV15363.1] or G_QQV11968__46__1 [QQV11968.1].
- ATP + CDP <=> CTP + ADP in the cytoplasm. Nucleoside-diphosphate kinase (ATP:CDP) (EC 2.7.4.6), encoded by G_QQV17186__46__1 [QQV17186.1].
- CTP + H2O => H+ + Phosphate + CDP in the cytoplasm. Nucleoside-triphosphatase (CTP) (EC 3.6.1.5, 3.6.1.15), encoded by G_QQV16753__46__1 [QQV16753.1].
- Glutaredoxin (reduced) + CDP => H2O + DCDP + Glutaredoxin (oxidized) in the cytoplasm. Ribonucleoside-diphosphate reductase (CDP) (glutaredoxin), encoded by G_QQV15702__46__1 [QQV15702.1].
- Phosphoenolpyruvate + H+ + CDP => CTP + Pyruvate in the cytoplasm. Pyruvate kinase(4) (EC 2.7.1.40), encoded by G_QQV15967__46__1 [QQV15967.1].
- 2 Flavodoxin reduced + 2 H+ + CTP => DCTP + H2O + 2 Flavodoxin semi oxidized in the cytoplasm. Ribonucleoside-triphosphate reductase (CTP) (flavodoxin), encoded by G_QQV16437__46__1 [QQV16437.1].
- CTP + H2O => H+ + Diphosphate + CMP in the cytoplasm. Nucleoside triphosphate pyrophosphorylase (ctp) (EC 3.6.1.8, 3.6.1.9, 3.6.1.65), encoded by G_QQV17526__46__1 [QQV17526.1].
- H2O + DGMP => Deoxyguanosine + Phosphate in the periplasm. 5'-nucleotidase (dGMP) (EC 3.1.3.5, 3.1.3.89), encoded by G_QQV15363__46__1 [QQV15363.1] or G_QQV11968__46__1 [QQV11968.1].
- Glutaredoxin (reduced) + UDP => DUDP + H2O + Glutaredoxin (oxidized) in the cytoplasm. Ribonucleoside-diphosphate reductase (UDP) (glutaredoxin), encoded by G_QQV15702__46__1 [QQV15702.1].
- ADP + Glutaredoxin (reduced) => DADP + H2O + Glutaredoxin (oxidized) in the cytoplasm. Ribonucleoside-diphosphate reductase (ADP) (glutaredoxin), encoded by (G_QQV15701__46__1 [QQV15701.1] and G_QQV15702__46__1 [QQV15702.1]) or (G_QQV12394__46__1 [QQV12394.1] and G_QQV12392__46__1 [QQV12392.1]).
- Glutaredoxin (reduced) + GDP => DGDP + H2O + Glutaredoxin (oxidized) in the cytoplasm. Ribonucleoside-diphosphate reductase (GDP) (glutaredoxin), encoded by (G_QQV15701__46__1 [QQV15701.1] and G_QQV15702__46__1 [QQV15702.1]) or (G_QQV12394__46__1 [QQV12394.1] and G_QQV12392__46__1 [QQV12392.1]).
- DGDP + ATP <=> ADP + DGTP in the cytoplasm. Nucleoside-diphosphate kinase (ATP:dGDP) (EC 2.7.4.6), encoded by G_QQV17186__46__1 [QQV17186.1].
- H2O + DGTP => Inorganic triphosphate + Deoxyguanosine in the cytoplasm. Nucleoside triphosphate tripolyhydrolase (EC 3.1.5.1), encoded by G_QQV17372__46__1 [QQV17372.1].
- H2O + DGTP => H+ + Diphosphate + DGMP in the cytoplasm. Nucleoside triphosphate pyrophosphorylase (dgtp) (EC 3.6.1.-, 3.6.1.19, 3.6.1.9), encoded by G_QQV17526__46__1 [QQV17526.1].
- DGMP + H2O => Phosphate + Deoxyguanosine in the cytoplasm. 5'-nucleotidase (dGMP) (EC 3.1.3.5, 3.1.3.89), encoded by G_QQV15363__46__1 [QQV15363.1] or G_QQV11968__46__1 [QQV11968.1].
- ATP + DGMP <=> ADP + DGDP in the cytoplasm. Deoxyguanylate kinase (dGMP:ATP) (EC 2.7.4.13, 2.7.4.12, 2.7.4.8), encoded by G_QQV12022__46__1 [QQV12022.1].
- GTP => Diphosphate + 3',5'-Cyclic GMP in the cytoplasm. Guanylate cyclase (EC 4.6.1.2, 4.6.1.1), encoded by G_QQV14331__46__1 [QQV14331.1] or G_QQV14331__46__1 [QQV14331.1] or G_QQV14763__46__1 [QQV14763.1].
- H2O + 3',5'-Cyclic GMP => H+ + GMP in the cytoplasm. 3',5'-cyclic-nucleotide phosphodiesterase (EC 3.1.4.35, 3.1.4.17), encoded by G_QQV15225__46__1 [QQV15225.1] or G_QQV15307__46__1 [QQV15307.1].
- H+ + ATP + H2O => Ammonium + ITP in the cytoplasm. ATP amine hydrolysis (spontaneous) (EC 3.5.4.17, 3.5.4.18), spontaneous (no gene).
- ITP + AMP <=> ADP + IDP in the cytoplasm. Adentylate kinase (ITP), encoded by G_QQV13062__46__1 [QQV13062.1].
- H2O + ITP => H+ + Phosphate + IDP in the cytoplasm. Nucleoside-triphosphatase (ITP) (EC 3.6.1.5), encoded by G_QQV16753__46__1 [QQV16753.1].
- H2O + ITP => H+ + IMP + Diphosphate in the cytoplasm. Nucleoside triphosphate pyrophosphorylase (itp) (EC 3.6.1.8, 3.6.1.-, 3.6.1.9), encoded by G_QQV17526__46__1 [QQV17526.1].
- H2O + Xanthosine 5'-phosphate => Xanthosine + Phosphate in the periplasm. 5'-nucleotidase (XMP) (EC 3.1.3.5), encoded by G_QQV15363__46__1 [QQV15363.1] or G_QQV11968__46__1 [QQV11968.1].
- DUMP + H2O => Deoxyuridine + Phosphate in the periplasm. 5'-nucleotidase (dUMP) (EC 3.1.3.5, 3.1.3.89), encoded by G_QQV15363__46__1 [QQV15363.1] or G_QQV11968__46__1 [QQV11968.1].
- H2O + UMP => Uridine + Phosphate in the periplasm. 5'-nucleotidase (UMP) (EC 3.1.3.5), encoded by G_QQV15363__46__1 [QQV15363.1] or G_QQV11968__46__1 [QQV11968.1].
- H2O + DCMP => Deoxycytidine + Phosphate in the periplasm. 5'-nucleotidase (dCMP) (EC 3.1.3.5, 3.1.3.89), encoded by G_QQV15363__46__1 [QQV15363.1] or G_QQV11968__46__1 [QQV11968.1].
- H2O + CMP => Cytidine + Phosphate in the periplasm. 5'-nucleotidase (CMP) (EC 3.1.3.5, 3.1.3.91), encoded by G_QQV15363__46__1 [QQV15363.1] or G_QQV11968__46__1 [QQV11968.1].
- H2O + DTMP => Thymidine + Phosphate in the periplasm. 5'-nucleotidase (dTMP) (EC 3.1.3.35, 3.1.3.89, 3.1.3.5), encoded by G_QQV15363__46__1 [QQV15363.1] or G_QQV11968__46__1 [QQV11968.1].
- H2O + DAMP => Phosphate + Deoxyadenosine in the periplasm. 5'-nucleotidase (dAMP) (EC 3.1.3.5, 3.1.3.89), encoded by G_QQV15363__46__1 [QQV15363.1] or G_QQV11968__46__1 [QQV11968.1].
- H2O + AMP => Adenosine + Phosphate in the periplasm. 5'-nucleotidase (AMP) (EC 3.1.3.5), encoded by G_QQV15363__46__1 [QQV15363.1] or G_QQV11968__46__1 [QQV11968.1].
- H2O + GMP => Guanosine + Phosphate in the periplasm. 5'-nucleotidase (GMP) (EC 3.1.3.5), encoded by G_QQV15363__46__1 [QQV15363.1] or G_QQV11968__46__1 [QQV11968.1].
- GDP + Reduced thioredoxin => DGDP + Oxidized thioredoxin + H2O in the cytoplasm. Ribonucleoside-diphosphate reductase (GDP) (EC 1.17.4.1), encoded by G_QQV15702__46__1 [QQV15702.1] and G_QQV15701__46__1 [QQV15701.1].
- Guanine + 5-Phospho-alpha-D-ribose 1-diphosphate => Diphosphate + GMP in the cytoplasm. Guanine phosphoribosyltransferase (EC 2.4.2.8, 2.4.2.7, 2.4.2.22), encoded by G_QQV17201__46__1 [QQV17201.1] or G_QQV14780__46__1 [QQV14780.1].
- H2O + IMP => Inosine + Phosphate in the periplasm. 5'-nucleotidase (IMP) (EC 3.1.3.5, 3.1.3.99), encoded by G_QQV15363__46__1 [QQV15363.1] or G_QQV11968__46__1 [QQV11968.1].
- 2 GTP => Cyclic diguanosine monophosphate + 2 Diphosphate in the cytoplasm. Diguanylate cyclase, encoded by G_QQV12174__46__1 [QQV12174.1] or G_QQV16841__46__1 [QQV16841.1] or G_QQV14206__46__1 [QQV14206.1] or G_QQV17412__46__1 [QQV17412.1] or G_QQV13228__46__1 [QQV13228.1].
- 5-Phosphoguanylyl(3->5)guanosine + H2O => H+ + 2 GMP in the cytoplasm. Linear diguanylate phosphodiesterase, encoded by G_QQV11622__46__1 [QQV11622.1].
- 2 Flavodoxin reduced + 2 H+ + ATP => DATP + H2O + 2 Flavodoxin semi oxidized in the cytoplasm. Ribonucleoside-triphosphate reductase (ATP) (flavodoxin), encoded by G_QQV16437__46__1 [QQV16437.1].
- 2 Flavodoxin reduced + 2 H+ + GTP => H2O + 2 Flavodoxin semi oxidized + DGTP in the cytoplasm. Ribonucleoside-triphosphate reductase (GTP) (flavodoxin), encoded by G_QQV16437__46__1 [QQV16437.1].
- H+ + 2 ATP => Diphosphate + P1,P4-Bis(5'-adenosyl) tetraphosphate in the cytoplasm. Ap4A synthetase (EC 2.7.7), encoded by G_QQV12874__46__1 [QQV12874.1].
- H2O + P1,P4-Bis(5'-adenosyl) tetraphosphate => 2 H+ + 2 ADP in the cytoplasm. Ap4A hydrolase (EC 3.6.1.41), encoded by G_QQV15674__46__1 [QQV15674.1].
- Phosphoenolpyruvate + H+ + UDP => UTP + Pyruvate in the cytoplasm. Pyruvate kinase(2) (EC 2.7.1.40), encoded by G_QQV15967__46__1 [QQV15967.1].
- Phosphoenolpyruvate + H+ + GDP => GTP + Pyruvate in the cytoplasm. Pyruvate kinase(3) (EC 2.7.1.40), encoded by G_QQV15967__46__1 [QQV15967.1].
- H+ + ATP + Nicotinate D-ribonucleotide <=> Diphosphate + Deamino-NAD+ in the cytoplasm. Nicotinate-nucleotide adenylyltransferase (EC 2.7.7.18, 2.7.7.1), encoded by G_QQV17130__46__1 [QQV17130.1].
- H+ + H2O + GTP => XTP + Ammonium in the cytoplasm. GTP amine hydrolysis (spontaneous), encoded by G_QQV14730__46__1 [QQV14730.1].
- XTP + H2O => H+ + Diphosphate + Xanthosine 5'-phosphate in the cytoplasm. Nucleoside triphosphate pyrophosphorylase (xtp) (EC 3.6.1.66, 3.6.1.-), encoded by G_QQV12032__46__1 [QQV12032.1].
- ATP + H2O => H+ + Diphosphate + AMP in the cytoplasm. Nucleoside triphosphate pyrophosphorylase (atp) (EC 3.6.1.8, 3.6.1.9), encoded by G_QQV17526__46__1 [QQV17526.1].
- H2O + GTP => H+ + Diphosphate + GMP in the cytoplasm. Nucleoside triphosphate pyrophosphorylase (gtp) (EC 3.6.1.8, 3.6.1.-, 3.6.1.9), encoded by G_QQV17526__46__1 [QQV17526.1].
- NADH + Peroxyaminoacrylate => NAD+ + H2O + 3-Aminoacrylate in the cytoplasm. Peroxyaminoacrylate reductase, encoded by G_QQV14305__46__1 [QQV14305.1].
- H+ + H2O + 3-Aminoacrylate => Ammonium + Malonate semialdehyde in the cytoplasm. 3-aminoacrylate hydrolase (EC 3.5.1.-), encoded by G_QQV15580__46__1 [QQV15580.1].
- H+ + Malonate semialdehyde + NADPH => NADP+ + 3-Hydroxypropanoate in the cytoplasm. Malonic semialdehyde reductase (EC 1.1.1.298, 1.1.1.-), encoded by G_QQV15478__46__1 [QQV15478.1].
- 2 H+ + Carbamate => Ammonium + CO2 in the cytoplasm. Carbamate deaminase (EC 4.2.1.104, 3.5.1.110), encoded by G_QQV17634__46__1 [QQV17634.1].

Genes: G_QQV11442__46__1, G_QQV17201__46__1, G_QQV17186__46__1, G_QQV13499__46__1, G_QQV17526__46__1, G_QQV17372__46__1, G_QQV15702__46__1, G_QQV15701__46__1, G_QQV14382__46__1, G_QQV15582__46__1, G_QQV17326__46__1, G_QQV13062__46__1, G_QQV15363__46__1, G_QQV11968__46__1, G_QQV11834__46__1, G_QQV13980__46__1, G_QQV14780__46__1, G_QQV16124__46__1, G_QQV13116__46__1, G_QQV17535__46__1, G_QQV14406__46__1, G_QQV15135__46__1, G_QQV16290__46__1, G_QQV15674__46__1, G_QQV14331__46__1, G_QQV14763__46__1, G_QQV16753__46__1, G_QQV15418__46__1, G_QQV14905__46__1, G_QQV17196__46__1, G_QQV16720__46__1, G_QQV12394__46__1, G_QQV12392__46__1, G_QQV12032__46__1, G_QQV17614__46__1, G_QQV15225__46__1, G_QQV15307__46__1, G_QQV12174__46__1, G_QQV16841__46__1, G_QQV14206__46__1, G_QQV17412__46__1, G_QQV13228__46__1, G_QQV11622__46__1, G_QQV16437__46__1, G_QQV15967__46__1, G_QQV12874__46__1, G_QQV17130__46__1, G_QQV12022__46__1, G_QQV14730__46__1, G_QQV13161__46__1, G_QQV14305__46__1, G_QQV11864__46__1, G_QQV12192__46__1, G_QQV16435__46__1, G_QQV17634__46__1, G_QQV15580__46__1, G_QQV15478__46__1, G_QQV12270__46__1, G_QQV12617__46__1